salb_target_model_sco (kaist-sbml/gem): Cell Envelope Biosynthesis (part 1 of 2)
Organism: an organism or community that the file does not name
229 reactions and 61 genes.

1. 3-oxoacyl-[acyl-carrier-protein] reductase (n-C4:0), EC 1.1.1.100
   NADPH + H+ + Acetoacetyl-ACP ⇌ NADP+ + (3R)-3-Hydroxyacyl-[acyl-carrier protein]  (cytoplasm)
   Genes: XNR_RS25880 or XNR_RS10170 or XNR_RS04510 or XNR_RS04960 or XNR_RS25470 or XNR_RS04475 or XNR_RS27235 or XNR_RS24800 or XNR_RS04485 or XNR_RS10170 or XNR_RS17750 or XNR_RS01765 or XNR_RS22095 or XNR_RS04475 or XNR_RS27235 or XNR_RS24800 or XNR_RS04485 or XNR_RS24710 or XNR_RS29300 or XNR_RS29155 or XNR_RS22095 or XNR_RS27235

2. 3-oxoacyl-[acyl-carrier-protein] synthase (n-C5:0)
   Malonyl-[acyl-carrier protein] + Propionyl-ACP (n-C3:0ACP) + H+ → CO2 + 3-Oxopentanoyl-[acyl-carrier protein] + acyl carrier protein  (cytoplasm)
   Genes: XNR_RS22340 or XNR_RS00995 or XNR_RS22340

3. 3-oxoacyl-[acyl-carrier-protein] reductase (n-C5:0)
   NADPH + 3-Oxopentanoyl-[acyl-carrier protein] + H+ ⇌ (R)-3-Hydroxypentanoyl-[acyl-carrier protein] + NADP+  (cytoplasm)
   Genes: XNR_RS25880 or XNR_RS10170 or XNR_RS04510 or XNR_RS04960 or XNR_RS25470 or XNR_RS04475 or XNR_RS27235 or XNR_RS24800 or XNR_RS04485 or XNR_RS10170 or XNR_RS17750 or XNR_RS01765 or XNR_RS22095 or XNR_RS04475 or XNR_RS27235 or XNR_RS24800 or XNR_RS04485 or XNR_RS24710 or XNR_RS29300 or XNR_RS29155 or XNR_RS22095 or XNR_RS27235

4. 3-hydroxyacyl-[acyl-carrier-protein] dehydratase (n-C5:0)
   (R)-3-Hydroxypentanoyl-[acyl-carrier protein] → trans-pent-2-enoyl-[acyl-carrier protein] + H2O  (cytoplasm)

5. enoyl-[acyl-carrier-protein] reductase (NADH) (n-C5:0)
   trans-pent-2-enoyl-[acyl-carrier protein] + H+ + NADH → Pentanoyl-ACP (n-C5:0ACP) + NAD+  (cytoplasm)
   Genes: XNR_RS24805

6. 3-oxoacyl-[acyl-carrier-protein] synthase (n-C7:0)
   Malonyl-[acyl-carrier protein] + Pentanoyl-ACP (n-C5:0ACP) + H+ → 3-Oxoheptanoyl-[acyl-carrier protein] + CO2 + acyl carrier protein  (cytoplasm)
   Genes: XNR_RS22340 or XNR_RS00995 or XNR_RS22340

7. 3-oxoacyl-[acyl-carrier-protein] reductase (n-C7:0)
   3-Oxoheptanoyl-[acyl-carrier protein] + NADPH + H+ ⇌ NADP+ + (R)-3-Hydroxyheptanoyl-[acyl-carrier protein]  (cytoplasm)
   Genes: XNR_RS25880 or XNR_RS10170 or XNR_RS04510 or XNR_RS04960 or XNR_RS25470 or XNR_RS04475 or XNR_RS27235 or XNR_RS24800 or XNR_RS04485 or XNR_RS10170 or XNR_RS17750 or XNR_RS01765 or XNR_RS22095 or XNR_RS04475 or XNR_RS27235 or XNR_RS24800 or XNR_RS04485 or XNR_RS24710 or XNR_RS29300 or XNR_RS29155 or XNR_RS22095 or XNR_RS27235

8. 3-hydroxyacyl-[acyl-carrier-protein] dehydratase (n-C7:0)
   (R)-3-Hydroxyheptanoyl-[acyl-carrier protein] → trans-hep-2-enoyl-[acyl-carrier protein] + H2O  (cytoplasm)

9. enoyl-[acyl-carrier-protein] reductase (NADH) (n-C7:0)
   trans-hep-2-enoyl-[acyl-carrier protein] + NADH + H+ → Heptanoyl-ACP (n-C7:0ACP) + NAD+  (cytoplasm)
   Genes: XNR_RS24805

10. 3-oxoacyl-[acyl-carrier-protein] synthase (n-C9:0)
   Malonyl-[acyl-carrier protein] + H+ + Heptanoyl-ACP (n-C7:0ACP) → CO2 + acyl carrier protein + 3-Oxononanoyl-[acyl-carrier protein]  (cytoplasm)
   Genes: XNR_RS22340 or XNR_RS00995 or XNR_RS22340

11. 3-oxoacyl-[acyl-carrier-protein] reductase (n-C9:0)
   NADPH + H+ + 3-Oxononanoyl-[acyl-carrier protein] ⇌ NADP+ + (R)-3-Hydroxynonanoyl-[acyl-carrier protein]  (cytoplasm)
   Genes: XNR_RS25880 or XNR_RS10170 or XNR_RS04510 or XNR_RS04960 or XNR_RS25470 or XNR_RS04475 or XNR_RS27235 or XNR_RS24800 or XNR_RS04485 or XNR_RS10170 or XNR_RS17750 or XNR_RS01765 or XNR_RS22095 or XNR_RS04475 or XNR_RS27235 or XNR_RS24800 or XNR_RS04485 or XNR_RS24710 or XNR_RS29300 or XNR_RS29155 or XNR_RS22095 or XNR_RS27235

12. 3-hydroxyacyl-[acyl-carrier-protein] dehydratase (n-C9:0)
   (R)-3-Hydroxynonanoyl-[acyl-carrier protein] → trans-non-2-enoyl-[acyl-carrier protein] + H2O  (cytoplasm)

13. enoyl-[acyl-carrier-protein] reductase (NADH) (n-C9:0)
   trans-non-2-enoyl-[acyl-carrier protein] + H+ + NADH → Nonanoyl-ACP (n-C9:0ACP) + NAD+  (cytoplasm)
   Genes: XNR_RS24805

14. 3-oxoacyl-[acyl-carrier-protein] synthase (n-C11:0)
   H+ + Nonanoyl-ACP (n-C9:0ACP) + Malonyl-[acyl-carrier protein] → 3-Oxoundecanoyl-[acyl-carrier protein] + CO2 + acyl carrier protein  (cytoplasm)
   Genes: XNR_RS22340 or XNR_RS00995 or XNR_RS22340

15. 3-oxoacyl-[acyl-carrier-protein] reductase (n-C11:0)
   NADPH + H+ + 3-Oxoundecanoyl-[acyl-carrier protein] ⇌ (R)-3-Hydroxyundecanoyl-[acyl-carrier protein] + NADP+  (cytoplasm)
   Genes: XNR_RS25880 or XNR_RS10170 or XNR_RS04510 or XNR_RS04960 or XNR_RS25470 or XNR_RS04475 or XNR_RS27235 or XNR_RS24800 or XNR_RS04485 or XNR_RS10170 or XNR_RS17750 or XNR_RS01765 or XNR_RS22095 or XNR_RS04475 or XNR_RS27235 or XNR_RS24800 or XNR_RS04485 or XNR_RS24710 or XNR_RS29300 or XNR_RS29155 or XNR_RS22095 or XNR_RS27235

16. 3-hydroxyacyl-[acyl-carrier-protein] dehydratase (n-C11:0)
   (R)-3-Hydroxyundecanoyl-[acyl-carrier protein] → H2O + trans-undec-2-enoyl-[acyl-carrier protein]  (cytoplasm)

17. enoyl-[acyl-carrier-protein] reductase (NADH) (n-C11:0)
   H+ + NADH + trans-undec-2-enoyl-[acyl-carrier protein] → Undecanoyl-ACP (n-C11:0ACP) + NAD+  (cytoplasm)
   Genes: XNR_RS24805

18. 3-oxoacyl-[acyl-carrier-protein] synthase (n-C13:0)
   Malonyl-[acyl-carrier protein] + Undecanoyl-ACP (n-C11:0ACP) + H+ → CO2 + acyl carrier protein + 3-Oxotridecanoyl-[acyl-carrier protein]  (cytoplasm)
   Genes: XNR_RS22340 or XNR_RS00995 or XNR_RS22340

19. 3-oxoacyl-[acyl-carrier-protein] reductase (n-C13:0)
   NADPH + 3-Oxotridecanoyl-[acyl-carrier protein] + H+ ⇌ NADP+ + (R)-3-Hydroxytridecanoyl-[acyl-carrier protein]  (cytoplasm)
   Genes: XNR_RS25880 or XNR_RS10170 or XNR_RS04510 or XNR_RS04960 or XNR_RS25470 or XNR_RS04475 or XNR_RS27235 or XNR_RS24800 or XNR_RS04485 or XNR_RS10170 or XNR_RS17750 or XNR_RS01765 or XNR_RS22095 or XNR_RS04475 or XNR_RS27235 or XNR_RS24800 or XNR_RS04485 or XNR_RS24710 or XNR_RS29300 or XNR_RS29155 or XNR_RS22095 or XNR_RS27235

20. 3-hydroxyacyl-[acyl-carrier-protein] dehydratase (n-C13:0)
   (R)-3-Hydroxytridecanoyl-[acyl-carrier protein] → H2O + trans-tridec-2-enoyl-[acyl-carrier protein]  (cytoplasm)

21. enoyl-[acyl-carrier-protein] reductase (NADH) (n-C13:0)
   NADH + H+ + trans-tridec-2-enoyl-[acyl-carrier protein] → Tridecanoyl-ACP (n-C13:0ACP) + NAD+  (cytoplasm)
   Genes: XNR_RS24805

22. 3-oxoacyl-[acyl-carrier-protein] synthase (n-C15:0)
   Malonyl-[acyl-carrier protein] + Tridecanoyl-ACP (n-C13:0ACP) + H+ → 3-Oxopentadecanoyl-[acyl-carrier protein] + CO2 + acyl carrier protein  (cytoplasm)
   Genes: XNR_RS22340 or XNR_RS00995 or XNR_RS22340

23. 3-oxoacyl-[acyl-carrier-protein] reductase (n-C15:0)
   3-Oxopentadecanoyl-[acyl-carrier protein] + H+ + NADPH ⇌ NADP+ + (R)-3-Hydroxypentadecanoyl-[acyl-carrier protein]  (cytoplasm)
   Genes: XNR_RS25880 or XNR_RS10170 or XNR_RS04510 or XNR_RS04960 or XNR_RS25470 or XNR_RS04475 or XNR_RS27235 or XNR_RS24800 or XNR_RS04485 or XNR_RS10170 or XNR_RS17750 or XNR_RS01765 or XNR_RS22095 or XNR_RS04475 or XNR_RS27235 or XNR_RS24800 or XNR_RS04485 or XNR_RS24710 or XNR_RS29300 or XNR_RS29155 or XNR_RS22095 or XNR_RS27235

24. 3-hydroxyacyl-[acyl-carrier-protein] dehydratase (n-C15:0)
   (R)-3-Hydroxypentadecanoyl-[acyl-carrier protein] → trans-pentadec-2-enoyl-[acyl-carrier protein] + H2O  (cytoplasm)

25. enoyl-[acyl-carrier-protein] reductase (NADH) (n-C15:0)
   trans-pentadec-2-enoyl-[acyl-carrier protein] + H+ + NADH → Pentadecanoyl-ACP (n-C15:0ACP) + NAD+  (cytoplasm)
   Genes: XNR_RS24805

26. 3-oxoacyl-[acyl-carrier-protein] synthase (n-C17:0)
   Malonyl-[acyl-carrier protein] + H+ + Pentadecanoyl-ACP (n-C15:0ACP) → 3-Oxoheptadecanoyl-[acyl-carrier protein] + acyl carrier protein + CO2  (cytoplasm)
   Genes: XNR_RS22340 or XNR_RS00995 or XNR_RS22340

27. 3-oxoacyl-[acyl-carrier-protein] reductase (n-C17:0)
   NADPH + H+ + 3-Oxoheptadecanoyl-[acyl-carrier protein] ⇌ NADP+ + (R)-3-Hydroxyheptadecanoyl-[acyl-carrier protein]  (cytoplasm)
   Genes: XNR_RS25880 or XNR_RS10170 or XNR_RS04510 or XNR_RS04960 or XNR_RS25470 or XNR_RS04475 or XNR_RS27235 or XNR_RS24800 or XNR_RS04485 or XNR_RS10170 or XNR_RS17750 or XNR_RS01765 or XNR_RS22095 or XNR_RS04475 or XNR_RS27235 or XNR_RS24800 or XNR_RS04485 or XNR_RS24710 or XNR_RS29300 or XNR_RS29155 or XNR_RS22095 or XNR_RS27235

28. enoyl-[acyl-carrier-protein] reductase (NADPH) (n-C15:0)
   trans-pentadec-2-enoyl-[acyl-carrier protein] + H+ + NADPH → NADP+ + Pentadecanoyl-ACP (n-C15:0ACP)  (cytoplasm)
   Genes: XNR_RS24805

29. enoyl-[acyl-carrier-protein] reductase (NADPH) (n-C13:0)
   trans-tridec-2-enoyl-[acyl-carrier protein] + NADPH + H+ → NADP+ + Tridecanoyl-ACP (n-C13:0ACP)  (cytoplasm)
   Genes: XNR_RS24805

30. enoyl-[acyl-carrier-protein] reductase (NADPH) (n-C11:0)
   NADPH + H+ + trans-undec-2-enoyl-[acyl-carrier protein] → NADP+ + Undecanoyl-ACP (n-C11:0ACP)  (cytoplasm)
   Genes: XNR_RS24805

31. enoyl-[acyl-carrier-protein] reductase (NADPH) (n-C9:0)
   trans-non-2-enoyl-[acyl-carrier protein] + NADPH + H+ → NADP+ + Nonanoyl-ACP (n-C9:0ACP)  (cytoplasm)
   Genes: XNR_RS24805

32. enoyl-[acyl-carrier-protein] reductase (NADPH) (n-C7:0)
   NADPH + H+ + trans-hep-2-enoyl-[acyl-carrier protein] → Heptanoyl-ACP (n-C7:0ACP) + NADP+  (cytoplasm)
   Genes: XNR_RS24805

33. enoyl-[acyl-carrier-protein] reductase (NADPH) (n-C5:0)
   trans-pent-2-enoyl-[acyl-carrier protein] + NADPH + H+ → Pentanoyl-ACP (n-C5:0ACP) + NADP+  (cytoplasm)
   Genes: XNR_RS24805

34. 3-oxoacyl-[acyl-carrier-protein] synthase (ante-iso-C7:0)
   Malonyl-[acyl-carrier protein] + H+ + Ante-isovaleryl-ACP (ante-iso-C5:0ACP) → 3-Oxoante-isoheptanoyl-[acyl-carrier protein] + CO2 + acyl carrier protein  (cytoplasm)
   Genes: XNR_RS22340 or XNR_RS00995 or XNR_RS22340

35. 3-oxoacyl-[acyl-carrier-protein] reductase (ante-iso-C7:0)
   NADPH + H+ + 3-Oxoante-isoheptanoyl-[acyl-carrier protein] ⇌ (R)-3-Hydroxyante-isoheptanoyl-[acyl-carrier protein] + NADP+  (cytoplasm)
   Genes: XNR_RS25880 or XNR_RS10170 or XNR_RS04510 or XNR_RS04960 or XNR_RS25470 or XNR_RS04475 or XNR_RS27235 or XNR_RS24800 or XNR_RS04485 or XNR_RS10170 or XNR_RS17750 or XNR_RS01765 or XNR_RS22095 or XNR_RS04475 or XNR_RS27235 or XNR_RS24800 or XNR_RS04485 or XNR_RS24710 or XNR_RS29300 or XNR_RS29155 or XNR_RS22095 or XNR_RS27235

36. 3-hydroxyacyl-[acyl-carrier-protein] dehydratase (ante-iso-C7:0)
   (R)-3-Hydroxyante-isoheptanoyl-[acyl-carrier protein] → trans-ante-isohep-2-enoyl-[acyl-carrier protein] + H2O  (cytoplasm)

37. enoyl-[acyl-carrier-protein] reductase (NADH) (ante-iso-C7:0)
   trans-ante-isohep-2-enoyl-[acyl-carrier protein] + H+ + NADH → Ante-isoheptanoyl-ACP (ante-iso-C7:0ACP) + NAD+  (cytoplasm)
   Genes: XNR_RS24805

38. 3-oxoacyl-[acyl-carrier-protein] synthase (ante-iso-C9:0)
   Malonyl-[acyl-carrier protein] + Ante-isoheptanoyl-ACP (ante-iso-C7:0ACP) + H+ → 3-Oxoante-isononanoyl-[acyl-carrier protein] + CO2 + acyl carrier protein  (cytoplasm)
   Genes: XNR_RS22340 or XNR_RS00995 or XNR_RS22340

39. 3-oxoacyl-[acyl-carrier-protein] reductase (ante-iso-C9:0)
   NADPH + H+ + 3-Oxoante-isononanoyl-[acyl-carrier protein] ⇌ (R)-3-Hydroxyante-isononanoyl-[acyl-carrier protein] + NADP+  (cytoplasm)
   Genes: XNR_RS25880 or XNR_RS10170 or XNR_RS04510 or XNR_RS04960 or XNR_RS25470 or XNR_RS04475 or XNR_RS27235 or XNR_RS24800 or XNR_RS04485 or XNR_RS10170 or XNR_RS17750 or XNR_RS01765 or XNR_RS22095 or XNR_RS04475 or XNR_RS27235 or XNR_RS24800 or XNR_RS04485 or XNR_RS24710 or XNR_RS29300 or XNR_RS29155 or XNR_RS22095 or XNR_RS27235

40. 3-hydroxyacyl-[acyl-carrier-protein] dehydratase (ante-iso-C9:0)
   (R)-3-Hydroxyante-isononanoyl-[acyl-carrier protein] → H2O + trans-ante-isonon-2-enoyl-[acyl-carrier protein]  (cytoplasm)

41. enoyl-[acyl-carrier-protein] reductase (NADH) (ante-iso-C9:0)
   trans-ante-isonon-2-enoyl-[acyl-carrier protein] + NADH + H+ → Ante-isononanoyl-ACP (ante-iso-C9:0ACP) + NAD+  (cytoplasm)
   Genes: XNR_RS24805

42. 3-oxoacyl-[acyl-carrier-protein] synthase (ante-iso-C11:0)
   Malonyl-[acyl-carrier protein] + Ante-isononanoyl-ACP (ante-iso-C9:0ACP) + H+ → CO2 + acyl carrier protein + 3-Oxoante-isoundecanoyl-[acyl-carrier protein]  (cytoplasm)
   Genes: XNR_RS22340 or XNR_RS00995 or XNR_RS22340

43. 3-oxoacyl-[acyl-carrier-protein] reductase (ante-iso-C11:0)
   NADPH + H+ + 3-Oxoante-isoundecanoyl-[acyl-carrier protein] ⇌ NADP+ + (R)-3-Hydroxyante-isoundecanoyl-[acyl-carrier protein]  (cytoplasm)
   Genes: XNR_RS25880 or XNR_RS10170 or XNR_RS04510 or XNR_RS04960 or XNR_RS25470 or XNR_RS04475 or XNR_RS27235 or XNR_RS24800 or XNR_RS04485 or XNR_RS10170 or XNR_RS17750 or XNR_RS01765 or XNR_RS22095 or XNR_RS04475 or XNR_RS27235 or XNR_RS24800 or XNR_RS04485 or XNR_RS24710 or XNR_RS29300 or XNR_RS29155 or XNR_RS22095 or XNR_RS27235

44. 3-hydroxyacyl-[acyl-carrier-protein] dehydratase (ante-iso-C11:0)
   (R)-3-Hydroxyante-isoundecanoyl-[acyl-carrier protein] → H2O + trans-ante-isoundec-2-enoyl-[acyl-carrier protein]  (cytoplasm)

45. enoyl-[acyl-carrier-protein] reductase (NADH) (ante-iso-C11:0)
   H+ + NADH + trans-ante-isoundec-2-enoyl-[acyl-carrier protein] → Ante-isoundecanoyl-ACP (ante-iso-C11:0ACP) + NAD+  (cytoplasm)
   Genes: XNR_RS24805

46. 3-oxoacyl-[acyl-carrier-protein] synthase (ante-iso-C13:0)
   Ante-isoundecanoyl-ACP (ante-iso-C11:0ACP) + Malonyl-[acyl-carrier protein] + H+ → 3-Oxoante-isotridecanoyl-[acyl-carrier protein] + acyl carrier protein + CO2  (cytoplasm)
   Genes: XNR_RS22340 or XNR_RS00995 or XNR_RS22340

47. 3-oxoacyl-[acyl-carrier-protein] reductase (ante-iso-C13:0)
   3-Oxoante-isotridecanoyl-[acyl-carrier protein] + NADPH + H+ ⇌ (R)-3-Hydroxyante-isotridecanoyl-[acyl-carrier protein] + NADP+  (cytoplasm)
   Genes: XNR_RS25880 or XNR_RS10170 or XNR_RS04510 or XNR_RS04960 or XNR_RS25470 or XNR_RS04475 or XNR_RS27235 or XNR_RS24800 or XNR_RS04485 or XNR_RS10170 or XNR_RS17750 or XNR_RS01765 or XNR_RS22095 or XNR_RS04475 or XNR_RS27235 or XNR_RS24800 or XNR_RS04485 or XNR_RS24710 or XNR_RS29300 or XNR_RS29155 or XNR_RS22095 or XNR_RS27235

48. 3-hydroxyacyl-[acyl-carrier-protein] dehydratase (ante-iso-C13:0)
   (R)-3-Hydroxyante-isotridecanoyl-[acyl-carrier protein] → H2O + trans-ante-isotridec-2-enoyl-[acyl-carrier protein]  (cytoplasm)

49. enoyl-[acyl-carrier-protein] reductase (NADH) (ante-iso-C13:0)
   NADH + trans-ante-isotridec-2-enoyl-[acyl-carrier protein] + H+ → NAD+ + Ante-isotridecanoyl-ACP (ante-iso-C13:0ACP)  (cytoplasm)
   Genes: XNR_RS24805

50. 3-oxoacyl-[acyl-carrier-protein] synthase (ante-iso-C15:0)
   Malonyl-[acyl-carrier protein] + H+ + Ante-isotridecanoyl-ACP (ante-iso-C13:0ACP) → 3-Oxoante-isopentadecanoyl-[acyl-carrier protein] + CO2 + acyl carrier protein  (cytoplasm)
   Genes: XNR_RS22340 or XNR_RS00995 or XNR_RS22340

51. 3-oxoacyl-[acyl-carrier-protein] reductase (ante-iso-C15:0)
   3-Oxoante-isopentadecanoyl-[acyl-carrier protein] + H+ + NADPH ⇌ NADP+ + (R)-3-Hydroxyante-isopentadecanoyl-[acyl-carrier protein]  (cytoplasm)
   Genes: XNR_RS25880 or XNR_RS10170 or XNR_RS04510 or XNR_RS04960 or XNR_RS25470 or XNR_RS04475 or XNR_RS27235 or XNR_RS24800 or XNR_RS04485 or XNR_RS10170 or XNR_RS17750 or XNR_RS01765 or XNR_RS22095 or XNR_RS04475 or XNR_RS27235 or XNR_RS24800 or XNR_RS04485 or XNR_RS24710 or XNR_RS29300 or XNR_RS29155 or XNR_RS22095 or XNR_RS27235

52. 3-hydroxyacyl-[acyl-carrier-protein] dehydratase (ante-iso-C15:0)
   (R)-3-Hydroxyante-isopentadecanoyl-[acyl-carrier protein] → H2O + trans-ante-isopentadec-2-enoyl-[acyl-carrier protein]  (cytoplasm)

53. enoyl-[acyl-carrier-protein] reductase (NADH) (ante-iso-C15:0)
   trans-ante-isopentadec-2-enoyl-[acyl-carrier protein] + NADH + H+ → Ante-isopentadecanoyl-ACP (ante-iso-C15:0ACP) + NAD+  (cytoplasm)
   Genes: XNR_RS24805

54. 3-oxoacyl-[acyl-carrier-protein] synthase (ante-iso-C17:0)
   Malonyl-[acyl-carrier protein] + Ante-isopentadecanoyl-ACP (ante-iso-C15:0ACP) + H+ → 3-Oxoante-isoheptadecanoyl-[acyl-carrier protein] + CO2 + acyl carrier protein  (cytoplasm)
   Genes: XNR_RS22340 or XNR_RS00995 or XNR_RS22340

55. 3-oxoacyl-[acyl-carrier-protein] reductase (ante-iso-C17:0)
   NADPH + H+ + 3-Oxoante-isoheptadecanoyl-[acyl-carrier protein] ⇌ NADP+ + (R)-3-Hydroxyante-isoheptadecanoyl-[acyl-carrier protein]  (cytoplasm)
   Genes: XNR_RS25880 or XNR_RS10170 or XNR_RS04510 or XNR_RS04960 or XNR_RS25470 or XNR_RS04475 or XNR_RS27235 or XNR_RS24800 or XNR_RS04485 or XNR_RS10170 or XNR_RS17750 or XNR_RS01765 or XNR_RS22095 or XNR_RS04475 or XNR_RS27235 or XNR_RS24800 or XNR_RS04485 or XNR_RS24710 or XNR_RS29300 or XNR_RS29155 or XNR_RS22095 or XNR_RS27235

56. 3-hydroxyacyl-[acyl-carrier-protein] dehydratase (ante-iso-C17:0)
   (R)-3-Hydroxyante-isoheptadecanoyl-[acyl-carrier protein] → trans-ante-isoheptadec-2-enoyl-[acyl-carrier protein] + H2O  (cytoplasm)

57. enoyl-[acyl-carrier-protein] reductase (NADH) (ante-iso-C17:0)
   trans-ante-isoheptadec-2-enoyl-[acyl-carrier protein] + H+ + NADH → Ante-isoheptadecanoyl-ACP (ante-iso-C17:0ACP) + NAD+  (cytoplasm)
   Genes: XNR_RS24805

58. enoyl-[acyl-carrier-protein] reductase (NADPH) (ante-iso-C17:0)
   trans-ante-isoheptadec-2-enoyl-[acyl-carrier protein] + H+ + NADPH → NADP+ + Ante-isoheptadecanoyl-ACP (ante-iso-C17:0ACP)  (cytoplasm)
   Genes: XNR_RS24805

59. enoyl-[acyl-carrier-protein] reductase (NADPH) (ante-iso-C15:0)
   NADPH + trans-ante-isopentadec-2-enoyl-[acyl-carrier protein] + H+ → NADP+ + Ante-isopentadecanoyl-ACP (ante-iso-C15:0ACP)  (cytoplasm)
   Genes: XNR_RS24805

60. enoyl-[acyl-carrier-protein] reductase (NADPH) (ante-iso-C13:0)
   NADPH + H+ + trans-ante-isotridec-2-enoyl-[acyl-carrier protein] → Ante-isotridecanoyl-ACP (ante-iso-C13:0ACP) + NADP+  (cytoplasm)
   Genes: XNR_RS24805

61. enoyl-[acyl-carrier-protein] reductase (NADPH) (ante-iso-C11:0)
   NADPH + trans-ante-isoundec-2-enoyl-[acyl-carrier protein] + H+ → NADP+ + Ante-isoundecanoyl-ACP (ante-iso-C11:0ACP)  (cytoplasm)
   Genes: XNR_RS24805

62. enoyl-[acyl-carrier-protein] reductase (NADPH) (ante-iso-C9:0)
   trans-ante-isonon-2-enoyl-[acyl-carrier protein] + NADPH + H+ → Ante-isononanoyl-ACP (ante-iso-C9:0ACP) + NADP+  (cytoplasm)
   Genes: XNR_RS24805

63. enoyl-[acyl-carrier-protein] reductase (NADPH) (ante-iso-C7:0)
   NADPH + trans-ante-isohep-2-enoyl-[acyl-carrier protein] + H+ → NADP+ + Ante-isoheptanoyl-ACP (ante-iso-C7:0ACP)  (cytoplasm)
   Genes: XNR_RS24805

64. 3-oxoacyl-[acyl-carrier-protein] synthase (iso-C6:0)
   Malonyl-[acyl-carrier protein] + H+ + Isobutyryl-ACP (iso-C4:0ACP) → CO2 + acyl carrier protein + 3-Oxoisohexanoyl-[acyl-carrier protein]  (cytoplasm)
   Genes: XNR_RS22340 or XNR_RS00995 or XNR_RS22340

65. 3-oxoacyl-[acyl-carrier-protein] reductase (iso-C6:0)
   NADPH + H+ + 3-Oxoisohexanoyl-[acyl-carrier protein] ⇌ NADP+ + (R)-3-Hydroxyisohexanoyl-[acyl-carrier protein]  (cytoplasm)
   Genes: XNR_RS25880 or XNR_RS10170 or XNR_RS04510 or XNR_RS04960 or XNR_RS25470 or XNR_RS04475 or XNR_RS27235 or XNR_RS24800 or XNR_RS04485 or XNR_RS10170 or XNR_RS17750 or XNR_RS01765 or XNR_RS22095 or XNR_RS04475 or XNR_RS27235 or XNR_RS24800 or XNR_RS04485 or XNR_RS24710 or XNR_RS29300 or XNR_RS29155 or XNR_RS22095 or XNR_RS27235

66. 3-hydroxyacyl-[acyl-carrier-protein] dehydratase (iso-C6:0)
   (R)-3-Hydroxyisohexanoyl-[acyl-carrier protein] → trans-isohex-2-enoyl-[acyl-carrier protein] + H2O  (cytoplasm)

67. enoyl-[acyl-carrier-protein] reductase (NADH) (iso-C6:0)
   NADH + H+ + trans-isohex-2-enoyl-[acyl-carrier protein] → NAD+ + Isohexanoyl-ACP (iso-C6:0ACP)  (cytoplasm)
   Genes: XNR_RS24805

68. 3-oxoacyl-[acyl-carrier-protein] synthase (iso-C8:0)
   Malonyl-[acyl-carrier protein] + H+ + Isohexanoyl-ACP (iso-C6:0ACP) → acyl carrier protein + 3-Oxoisooctanoyl-[acyl-carrier protein] + CO2  (cytoplasm)
   Genes: XNR_RS22340 or XNR_RS00995 or XNR_RS22340

69. 3-oxoacyl-[acyl-carrier-protein] reductase (iso-C8:0)
   NADPH + 3-Oxoisooctanoyl-[acyl-carrier protein] + H+ ⇌ NADP+ + (R)-3-Hydroxyisooctanoyl-[acyl-carrier protein]  (cytoplasm)
   Genes: XNR_RS25880 or XNR_RS10170 or XNR_RS04510 or XNR_RS04960 or XNR_RS25470 or XNR_RS04475 or XNR_RS27235 or XNR_RS24800 or XNR_RS04485 or XNR_RS10170 or XNR_RS17750 or XNR_RS01765 or XNR_RS22095 or XNR_RS04475 or XNR_RS27235 or XNR_RS24800 or XNR_RS04485 or XNR_RS24710 or XNR_RS29300 or XNR_RS29155 or XNR_RS22095 or XNR_RS27235

70. 3-hydroxyacyl-[acyl-carrier-protein] dehydratase (iso-C8:0)
   (R)-3-Hydroxyisooctanoyl-[acyl-carrier protein] → trans-isooct-2-enoyl-[acyl-carrier protein] + H2O  (cytoplasm)

71. enoyl-[acyl-carrier-protein] reductase (NADH) (iso-C8:0)
   trans-isooct-2-enoyl-[acyl-carrier protein] + H+ + NADH → NAD+ + Isooctanoyl-ACP (iso-C8:0ACP)  (cytoplasm)
   Genes: XNR_RS24805

72. 3-oxoacyl-[acyl-carrier-protein] synthase (iso-C10:0)
   Malonyl-[acyl-carrier protein] + H+ + Isooctanoyl-ACP (iso-C8:0ACP) → 3-Oxoisodecanoyl-[acyl-carrier protein] + CO2 + acyl carrier protein  (cytoplasm)
   Genes: XNR_RS22340 or XNR_RS00995 or XNR_RS22340

73. 3-oxoacyl-[acyl-carrier-protein] reductase (iso-C10:0)
   NADPH + H+ + 3-Oxoisodecanoyl-[acyl-carrier protein] ⇌ NADP+ + (R)-3-Hydroxyisodecanoyl-[acyl-carrier protein]  (cytoplasm)
   Genes: XNR_RS25880 or XNR_RS10170 or XNR_RS04510 or XNR_RS04960 or XNR_RS25470 or XNR_RS04475 or XNR_RS27235 or XNR_RS24800 or XNR_RS04485 or XNR_RS10170 or XNR_RS17750 or XNR_RS01765 or XNR_RS22095 or XNR_RS04475 or XNR_RS27235 or XNR_RS24800 or XNR_RS04485 or XNR_RS24710 or XNR_RS29300 or XNR_RS29155 or XNR_RS22095 or XNR_RS27235

74. 3-hydroxyacyl-[acyl-carrier-protein] dehydratase (iso-C10:0)
   (R)-3-Hydroxyisodecanoyl-[acyl-carrier protein] → H2O + trans-isodec-2-enoyl-[acyl-carrier protein]  (cytoplasm)

75. enoyl-[acyl-carrier-protein] reductase (NADH) (iso-C10:0)
   trans-isodec-2-enoyl-[acyl-carrier protein] + H+ + NADH → Isodecanoyl-ACP (iso-C10:0ACP) + NAD+  (cytoplasm)
   Genes: XNR_RS24805

76. 3-oxoacyl-[acyl-carrier-protein] synthase (iso-C12:0)
   Malonyl-[acyl-carrier protein] + H+ + Isodecanoyl-ACP (iso-C10:0ACP) → CO2 + acyl carrier protein + 3-Oxoisododecanoyl-[acyl-carrier protein]  (cytoplasm)
   Genes: XNR_RS22340 or XNR_RS00995 or XNR_RS22340

77. 3-oxoacyl-[acyl-carrier-protein] reductase (iso-C12:0)
   NADPH + 3-Oxoisododecanoyl-[acyl-carrier protein] + H+ ⇌ NADP+ + (R)-3-Hydroxyisododecanoyl-[acyl-carrier protein]  (cytoplasm)
   Genes: XNR_RS25880 or XNR_RS10170 or XNR_RS04510 or XNR_RS04960 or XNR_RS25470 or XNR_RS04475 or XNR_RS27235 or XNR_RS24800 or XNR_RS04485 or XNR_RS10170 or XNR_RS17750 or XNR_RS01765 or XNR_RS22095 or XNR_RS04475 or XNR_RS27235 or XNR_RS24800 or XNR_RS04485 or XNR_RS24710 or XNR_RS29300 or XNR_RS29155 or XNR_RS22095 or XNR_RS27235

78. 3-hydroxyacyl-[acyl-carrier-protein] dehydratase (iso-C12:0)
   (R)-3-Hydroxyisododecanoyl-[acyl-carrier protein] → trans-isododec-2-enoyl-[acyl-carrier protein] + H2O  (cytoplasm)

79. enoyl-[acyl-carrier-protein] reductase (NADH) (iso-C12:0)
   NADH + H+ + trans-isododec-2-enoyl-[acyl-carrier protein] → Isododecanoyl-ACP (iso-C12:0ACP) + NAD+  (cytoplasm)
   Genes: XNR_RS24805

80. 3-oxoacyl-[acyl-carrier-protein] synthase (iso-C14:0)
   Malonyl-[acyl-carrier protein] + H+ + Isododecanoyl-ACP (iso-C12:0ACP) → 3-Oxoisotetradecanoyl-[acyl-carrier protein] + acyl carrier protein + CO2  (cytoplasm)
   Genes: XNR_RS22340 or XNR_RS00995 or XNR_RS22340

81. 3-oxoacyl-[acyl-carrier-protein] reductase (iso-C14:0)
   NADPH + 3-Oxoisotetradecanoyl-[acyl-carrier protein] + H+ ⇌ NADP+ + (R)-3-Hydroxyisotetradecanoyl-[acyl-carrier protein]  (cytoplasm)
   Genes: XNR_RS25880 or XNR_RS10170 or XNR_RS04510 or XNR_RS04960 or XNR_RS25470 or XNR_RS04475 or XNR_RS27235 or XNR_RS24800 or XNR_RS04485 or XNR_RS10170 or XNR_RS17750 or XNR_RS01765 or XNR_RS22095 or XNR_RS04475 or XNR_RS27235 or XNR_RS24800 or XNR_RS04485 or XNR_RS24710 or XNR_RS29300 or XNR_RS29155 or XNR_RS22095 or XNR_RS27235

82. 3-hydroxyacyl-[acyl-carrier-protein] dehydratase (iso-C14:0)
   (R)-3-Hydroxyisotetradecanoyl-[acyl-carrier protein] → trans-isoetradec-2-enoyl-[acyl-carrier protein] + H2O  (cytoplasm)

83. enoyl-[acyl-carrier-protein] reductase (NADH) (iso-C14:0)
   trans-isoetradec-2-enoyl-[acyl-carrier protein] + NADH + H+ → Isomyristoyl-ACP (iso-C14:0ACP) + NAD+  (cytoplasm)
   Genes: XNR_RS24805

84. 3-oxoacyl-[acyl-carrier-protein] synthase (iso-C16:0)
   Malonyl-[acyl-carrier protein] + Isomyristoyl-ACP (iso-C14:0ACP) + H+ → CO2 + acyl carrier protein + 3-Oxoisohexadecanoyl-[acyl-carrier protein]  (cytoplasm)
   Genes: XNR_RS22340 or XNR_RS00995 or XNR_RS22340

85. 3-oxoacyl-[acyl-carrier-protein] reductase (iso-C16:0)
   3-Oxoisohexadecanoyl-[acyl-carrier protein] + H+ + NADPH ⇌ NADP+ + R-3-hydroxyisopalmitoyl-[acyl-carrier protein]  (cytoplasm)
   Genes: XNR_RS25880 or XNR_RS10170 or XNR_RS04510 or XNR_RS04960 or XNR_RS25470 or XNR_RS04475 or XNR_RS27235 or XNR_RS24800 or XNR_RS04485 or XNR_RS10170 or XNR_RS17750 or XNR_RS01765 or XNR_RS22095 or XNR_RS04475 or XNR_RS27235 or XNR_RS24800 or XNR_RS04485 or XNR_RS24710 or XNR_RS29300 or XNR_RS29155 or XNR_RS22095 or XNR_RS27235

86. 3-hydroxyacyl-[acyl-carrier-protein] dehydratase (iso-C16:0)
   R-3-hydroxyisopalmitoyl-[acyl-carrier protein] → H2O + trans-isohexadec-2-enoyl-[acyl-carrier protein]  (cytoplasm)

87. enoyl-[acyl-carrier-protein] reductase (NADH) (iso-C16:0)
   NADH + H+ + trans-isohexadec-2-enoyl-[acyl-carrier protein] → Isopalmitoyl-ACP (iso-C16:0ACP) + NAD+  (cytoplasm)
   Genes: XNR_RS24805

88. 3-oxoacyl-[acyl-carrier-protein] synthase (iso-C18:0)
   Malonyl-[acyl-carrier protein] + H+ + Isopalmitoyl-ACP (iso-C16:0ACP) → 3-Oxoisooctadecanoyl-[acyl-carrier protein] + CO2 + acyl carrier protein  (cytoplasm)
   Genes: XNR_RS22340 or XNR_RS00995 or XNR_RS22340

89. 3-oxoacyl-[acyl-carrier-protein] reductase (iso-C18:0)
   3-Oxoisooctadecanoyl-[acyl-carrier protein] + H+ + NADPH ⇌ NADP+ + (R)-3-Hydroxyisooctadecanoyl-[acyl-carrier protein]  (cytoplasm)
   Genes: XNR_RS25880 or XNR_RS10170 or XNR_RS04510 or XNR_RS04960 or XNR_RS25470 or XNR_RS04475 or XNR_RS27235 or XNR_RS24800 or XNR_RS04485 or XNR_RS10170 or XNR_RS17750 or XNR_RS01765 or XNR_RS22095 or XNR_RS04475 or XNR_RS27235 or XNR_RS24800 or XNR_RS04485 or XNR_RS24710 or XNR_RS29300 or XNR_RS29155 or XNR_RS22095 or XNR_RS27235

90. enoyl-[acyl-carrier-protein] reductase (NADPH) (iso-C16:0)
   NADPH + trans-isohexadec-2-enoyl-[acyl-carrier protein] + H+ → NADP+ + Isopalmitoyl-ACP (iso-C16:0ACP)  (cytoplasm)
   Genes: XNR_RS24805

91. enoyl-[acyl-carrier-protein] reductase (NADPH) (iso-C14:0)
   NADPH + H+ + trans-isoetradec-2-enoyl-[acyl-carrier protein] → NADP+ + Isomyristoyl-ACP (iso-C14:0ACP)  (cytoplasm)
   Genes: XNR_RS24805

92. enoyl-[acyl-carrier-protein] reductase (NADPH) (iso-C12:0)
   H+ + trans-isododec-2-enoyl-[acyl-carrier protein] + NADPH → NADP+ + Isododecanoyl-ACP (iso-C12:0ACP)  (cytoplasm)
   Genes: XNR_RS24805

93. enoyl-[acyl-carrier-protein] reductase (NADPH) (iso-C10:0)
   trans-isodec-2-enoyl-[acyl-carrier protein] + NADPH + H+ → NADP+ + Isodecanoyl-ACP (iso-C10:0ACP)  (cytoplasm)
   Genes: XNR_RS24805

94. enoyl-[acyl-carrier-protein] reductase (NADPH) (iso-C8:0)
   trans-isooct-2-enoyl-[acyl-carrier protein] + H+ + NADPH → NADP+ + Isooctanoyl-ACP (iso-C8:0ACP)  (cytoplasm)
   Genes: XNR_RS24805

95. enoyl-[acyl-carrier-protein] reductase (NADPH) (iso-C6:0)
   NADPH + trans-isohex-2-enoyl-[acyl-carrier protein] + H+ → NADP+ + Isohexanoyl-ACP (iso-C6:0ACP)  (cytoplasm)
   Genes: XNR_RS24805

96. 3-oxoacyl-[acyl-carrier-protein] synthase (iso-C7:0)
   Malonyl-[acyl-carrier protein] + H+ + Isovaleryl-ACP (iso-C5:0ACP) → 3-Oxoisoheptanoyl-[acyl-carrier protein] + CO2 + acyl carrier protein  (cytoplasm)
   Genes: XNR_RS22340 or XNR_RS00995 or XNR_RS22340

97. 3-oxoacyl-[acyl-carrier-protein] reductase (iso-C7:0)
   NADPH + H+ + 3-Oxoisoheptanoyl-[acyl-carrier protein] ⇌ (R)-3-Hydroxyisoheptanoyl-[acyl-carrier protein] + NADP+  (cytoplasm)
   Genes: XNR_RS25880 or XNR_RS10170 or XNR_RS04510 or XNR_RS04960 or XNR_RS25470 or XNR_RS04475 or XNR_RS27235 or XNR_RS24800 or XNR_RS04485 or XNR_RS10170 or XNR_RS17750 or XNR_RS01765 or XNR_RS22095 or XNR_RS04475 or XNR_RS27235 or XNR_RS24800 or XNR_RS04485 or XNR_RS24710 or XNR_RS29300 or XNR_RS29155 or XNR_RS22095 or XNR_RS27235

98. 3-hydroxyacyl-[acyl-carrier-protein] dehydratase (iso-C7:0)
   (R)-3-Hydroxyisoheptanoyl-[acyl-carrier protein] → trans-isohep-2-enoyl-[acyl-carrier protein] + H2O  (cytoplasm)

99. enoyl-[acyl-carrier-protein] reductase (NADH) (iso-C7:0)
   trans-isohep-2-enoyl-[acyl-carrier protein] + H+ + NADH → Isoheptanoyl-ACP (iso-C7:0ACP) + NAD+  (cytoplasm)
   Genes: XNR_RS24805

100. 3-oxoacyl-[acyl-carrier-protein] synthase (iso-C9:0)
   Malonyl-[acyl-carrier protein] + H+ + Isoheptanoyl-ACP (iso-C7:0ACP) → CO2 + acyl carrier protein + 3-Oxoisononanoyl-[acyl-carrier protein]  (cytoplasm)
   Genes: XNR_RS22340 or XNR_RS00995 or XNR_RS22340

101. 3-oxoacyl-[acyl-carrier-protein] reductase (iso-C9:0)
   NADPH + 3-Oxoisononanoyl-[acyl-carrier protein] + H+ ⇌ NADP+ + (R)-3-Hydroxyisononanoyl-[acyl-carrier protein]  (cytoplasm)
   Genes: XNR_RS25880 or XNR_RS10170 or XNR_RS04510 or XNR_RS04960 or XNR_RS25470 or XNR_RS04475 or XNR_RS27235 or XNR_RS24800 or XNR_RS04485 or XNR_RS10170 or XNR_RS17750 or XNR_RS01765 or XNR_RS22095 or XNR_RS04475 or XNR_RS27235 or XNR_RS24800 or XNR_RS04485 or XNR_RS24710 or XNR_RS29300 or XNR_RS29155 or XNR_RS22095 or XNR_RS27235

102. 3-hydroxyacyl-[acyl-carrier-protein] dehydratase (iso-C9:0)
   (R)-3-Hydroxyisononanoyl-[acyl-carrier protein] → trans-isonon-2-enoyl-[acyl-carrier protein] + H2O  (cytoplasm)

103. enoyl-[acyl-carrier-protein] reductase (NADH) (iso-C9:0)
   trans-isonon-2-enoyl-[acyl-carrier protein] + NADH + H+ → Isononanoyl-ACP (iso-C9:0ACP) + NAD+  (cytoplasm)
   Genes: XNR_RS24805

104. 3-oxoacyl-[acyl-carrier-protein] synthase (iso-C11:0)
   Malonyl-[acyl-carrier protein] + H+ + Isononanoyl-ACP (iso-C9:0ACP) → CO2 + acyl carrier protein + 3-Oxoisoundecanoyl-[acyl-carrier protein]  (cytoplasm)
   Genes: XNR_RS22340 or XNR_RS00995 or XNR_RS22340

105. 3-oxoacyl-[acyl-carrier-protein] reductase (iso-C11:0)
   NADPH + H+ + 3-Oxoisoundecanoyl-[acyl-carrier protein] ⇌ (R)-3-Hydroxyisoundecanoyl-[acyl-carrier protein] + NADP+  (cytoplasm)
   Genes: XNR_RS25880 or XNR_RS10170 or XNR_RS04510 or XNR_RS04960 or XNR_RS25470 or XNR_RS04475 or XNR_RS27235 or XNR_RS24800 or XNR_RS04485 or XNR_RS10170 or XNR_RS17750 or XNR_RS01765 or XNR_RS22095 or XNR_RS04475 or XNR_RS27235 or XNR_RS24800 or XNR_RS04485 or XNR_RS24710 or XNR_RS29300 or XNR_RS29155 or XNR_RS22095 or XNR_RS27235

106. 3-hydroxyacyl-[acyl-carrier-protein] dehydratase (iso-C11:0)
   (R)-3-Hydroxyisoundecanoyl-[acyl-carrier protein] → H2O + trans-isoundec-2-enoyl-[acyl-carrier protein]  (cytoplasm)

107. enoyl-[acyl-carrier-protein] reductase (NADH) (iso-C11:0)
   NADH + trans-isoundec-2-enoyl-[acyl-carrier protein] + H+ → Isoundecanoyl-ACP (iso-C11:0ACP) + NAD+  (cytoplasm)
   Genes: XNR_RS24805

108. 3-oxoacyl-[acyl-carrier-protein] synthase (iso-C13:0)
   Malonyl-[acyl-carrier protein] + H+ + Isoundecanoyl-ACP (iso-C11:0ACP) → CO2 + acyl carrier protein + 3-Oxoisotridecanoyl-[acyl-carrier protein]  (cytoplasm)
   Genes: XNR_RS22340 or XNR_RS00995 or XNR_RS22340

109. 3-oxoacyl-[acyl-carrier-protein] reductase (iso-C13:0)
   NADPH + H+ + 3-Oxoisotridecanoyl-[acyl-carrier protein] ⇌ NADP+ + (R)-3-Hydroxyisotridecanoyl-[acyl-carrier protein]  (cytoplasm)
   Genes: XNR_RS25880 or XNR_RS10170 or XNR_RS04510 or XNR_RS04960 or XNR_RS25470 or XNR_RS04475 or XNR_RS27235 or XNR_RS24800 or XNR_RS04485 or XNR_RS10170 or XNR_RS17750 or XNR_RS01765 or XNR_RS22095 or XNR_RS04475 or XNR_RS27235 or XNR_RS24800 or XNR_RS04485 or XNR_RS24710 or XNR_RS29300 or XNR_RS29155 or XNR_RS22095 or XNR_RS27235

110. 3-hydroxyacyl-[acyl-carrier-protein] dehydratase (iso-C13:0)
   (R)-3-Hydroxyisotridecanoyl-[acyl-carrier protein] → trans-isotridec-2-enoyl-[acyl-carrier protein] + H2O  (cytoplasm)

111. enoyl-[acyl-carrier-protein] reductase (NADH) (iso-C13:0)
   H+ + trans-isotridec-2-enoyl-[acyl-carrier protein] + NADH → Isotridecanoyl-ACP (iso-C13:0ACP) + NAD+  (cytoplasm)
   Genes: XNR_RS24805

112. 3-oxoacyl-[acyl-carrier-protein] synthase (iso-C15:0)
   Malonyl-[acyl-carrier protein] + H+ + Isotridecanoyl-ACP (iso-C13:0ACP) → 3-Oxoisopentadecanoyl-[acyl-carrier protein] + CO2 + acyl carrier protein  (cytoplasm)
   Genes: XNR_RS22340 or XNR_RS00995 or XNR_RS22340

113. 3-oxoacyl-[acyl-carrier-protein] reductase (iso-C15:0)
   3-Oxoisopentadecanoyl-[acyl-carrier protein] + H+ + NADPH ⇌ NADP+ + (R)-3-Hydroxyisopentadecanoyl-[acyl-carrier protein]  (cytoplasm)
   Genes: XNR_RS25880 or XNR_RS10170 or XNR_RS04510 or XNR_RS04960 or XNR_RS25470 or XNR_RS04475 or XNR_RS27235 or XNR_RS24800 or XNR_RS04485 or XNR_RS10170 or XNR_RS17750 or XNR_RS01765 or XNR_RS22095 or XNR_RS04475 or XNR_RS27235 or XNR_RS24800 or XNR_RS04485 or XNR_RS24710 or XNR_RS29300 or XNR_RS29155 or XNR_RS22095 or XNR_RS27235

114. 3-hydroxyacyl-[acyl-carrier-protein] dehydratase (iso-C15:0)
   (R)-3-Hydroxyisopentadecanoyl-[acyl-carrier protein] → H2O + trans-isopentadec-2-enoyl-[acyl-carrier protein]  (cytoplasm)

115. enoyl-[acyl-carrier-protein] reductase (NADH) (iso-C15:0)
   NADH + trans-isopentadec-2-enoyl-[acyl-carrier protein] + H+ → Isopentadecanoyl-ACP (iso-C15:0ACP) + NAD+  (cytoplasm)
   Genes: XNR_RS24805

116. 3-oxoacyl-[acyl-carrier-protein] synthase (iso-C17:0)
   Malonyl-[acyl-carrier protein] + H+ + Isopentadecanoyl-ACP (iso-C15:0ACP) → 3-Oxoisoheptadecanoyl-[acyl-carrier protein] + CO2 + acyl carrier protein  (cytoplasm)
   Genes: XNR_RS22340 or XNR_RS00995 or XNR_RS22340